One subsystem of NT5026 (franciscozorrilla/melanie_screen_GEMs), a genome-scale metabolic model of an organism or community that the file does not name: 13 reactions and 18 genes.
The model file names no subsystems; reactions are grouped by the subsystem or pathway that their identifiers have in BiGG, VMH, KEGG or MetaCyc, so a group may be only a fragment of its pathway.

- Fumarate + Menaquinol 8 => Menaquinone 8 + Succinate in the cytosol. Fumarate reductase, encoded by NZ_CP022464_2_4484.
- ATP + Coenzyme A + Succinate <=> ADP + Phosphate + Succinyl-CoA in the cytosol. Succinyl-CoA synthetase (ADP-forming) (EC 6.2.1.5), encoded by NZ_CP022464_2_3324.
- 2-Demethylmenaquinol 8 + Fumarate => 2-Demethylmenaquinone 8 + Succinate in the cytosol. Fumarate reductase (EC 1.3.99.1), encoded by NZ_CP022464_2_4484.
- Fumarate + H2O <=> L-Malate in the cytosol. Fumarase (EC 4.2.1.2), encoded by NZ_CP022464_2_8 and NZ_CP022464_2_9.
- L-Malate + Nicotinamide adenine dinucleotide <=> H+ + Nicotinamide adenine dinucleotide - reduced + Oxaloacetate in the cytosol. Malate dehydrogenase (EC 1.1.1.37), encoded by NZ_CP022464_2_2455.
- Acetyl-CoA + H2O + Oxaloacetate => Citrate + Coenzyme A + H+ in the cytosol. Citrate synthase (EC 2.3.3.3), encoded by NZ_CP022464_2_2999 or NZ_CP022464_2_3396.
- Citrate <=> Isocitrate in the cytosol. Aconitase (EC 4.2.1.3), encoded by NZ_CP022464_2_3397 or NZ_CP022464_2_3545 or NZ_CP022464_2_3874.
- Cis-Aconitate + H2O <=> Isocitrate in the cytosol. Aconitase (half-reaction B, Isocitrate hydro-lyase) (EC 4.2.1.3), encoded by NZ_CP022464_2_3397 or NZ_CP022464_2_3545.
- Isocitrate + Nicotinamide adenine dinucleotide phosphate <=> 2-Oxoglutarate + CO2 + Nicotinamide adenine dinucleotide phosphate - reduced in the cytosol. Isocitrate dehydrogenase (NADP) (EC 1.1.1.42), encoded by NZ_CP022464_2_5915.
- 2-Oxoglutarate + Coenzyme A + Nicotinamide adenine dinucleotide => CO2 + Nicotinamide adenine dinucleotide - reduced + Succinyl-CoA in the cytosol. 2-Oxogluterate dehydrogenase (EC 2.3.1.61), encoded by NZ_CP022464_2_2087 or NZ_CP022464_2_3295 or NZ_CP022464_2_989.
- Citrate <=> Cis-Aconitate + H2O in the cytosol. Aconitase (half-reaction A, Citrate hydro-lyase) (EC 4.2.1.3), encoded by NZ_CP022464_2_3397 or NZ_CP022464_2_3545.
- Citrate => Acetate + Oxaloacetate in the cytosol. Citrate lyase (EC 4.1.3.6), encoded by (NZ_CP022464_2_3582 and NZ_CP022464_2_3583) or (NZ_CP022464_2_3581 and NZ_CP022464_2_3582 and NZ_CP022464_2_3583).
- Flavin adenine dinucleotide reduced + Fumarate => Flavin adenine dinucleotide oxidized + Succinate in the cytosol. Succinate dehydrogenase (EC 1.3.5.1), encoded by NZ_CP022464_2_4484 or NZ_CP022464_2_5141.

Subsystem: Citric Acid Cycle